A KEGG organism pathway
Organism: Anoxybacillus sp. B7M1 (Prokaryotes > Bacteria > Bacilli > Anoxybacillus)
Projected from a reference pathway through KEGG orthologs, so not all of it need apply to this organism.

Reactions:
L-Tyrosine <=> 3-(4-Hydroxyphenyl)pyruvate. L-Tyrosine + 2-Oxoglutarate <=> 3-(4-Hydroxyphenyl)pyruvate + L-Glutamate (R00734, EC 2.6.1.1, 2.6.1.9). Catalysed by aspartate aminotransferase: GFC29_1444; histidinol-phosphate aminotransferase: hisC (GFC29_1470).
Prephenate => 3-(4-Hydroxyphenyl)pyruvate. Prephenate + NAD+ <=> 3-(4-Hydroxyphenyl)pyruvate + CO2 + NADH + H+ (R01728, EC 1.3.1.12). Catalysed by prephenate dehydrogenase: GFC29_1469.

The pathway described above: Novobiocin biosynthesis - Anoxybacillus sp. B7M1
KEGG pathway anl00401
Class: Metabolism > Biosynthesis of other secondary metabolites
